ROS detoxification in Salmonella enterica subsp enterica serovar Enteritidis str CDC 2010K 0968
Subsystem of AGORA2 Salmonella enterica subsp enterica serovar Enteritidis str CDC 2010K 0968, a genome-scale metabolic model of Salmonella enterica subsp enterica serovar Enteritidis str CDC 2010K 0968, version 2.01. It holds 3 reactions and 7 genes.

1. Superoxide Dismutase, EC 1.15.1.1
   2 H+ + 2 superoxide → Hydrogen peroxide + O2  (cytosol)
   Genes: SEEE0968_RS00630 or SEEE0968_RS12220 or (SEEE0968_RS12265 or SEEE0968_RS14650)
   KEGG R00275; MetaNetX MNXR104498

2. hydrogen peroxide reductase (thioredoxin), EC 1.11.1.7
   Hydrogen peroxide + Reduced thioredoxin → 2 H2O + Oxidized thioredoxin  (cytosol)
   Genes: SEEE0968_RS01320
   MetaNetX MNXR84323

3. Hydrogen-Peroxide:Hydrogen-Peroxide Oxidoreductase Ec:1.11.1.6
   2 Hydrogen peroxide → 2 H2O + O2  (cytosol)
   Genes: SEEE0968_RS00355 or SEEE0968_RS11655
   MetaNetX MNXR1045

Genes: SEEE0968_RS00630, SEEE0968_RS12220, SEEE0968_RS12265, SEEE0968_RS14650, SEEE0968_RS01320, SEEE0968_RS00355, SEEE0968_RS11655